One subsystem of AGORA2 Streptococcus pneumoniae GA11304, a genome-scale metabolic model of Streptococcus pneumoniae GA11304, version 2.01: 11 reactions and 10 genes.

1. adenylsuccinate lyase, EC 4.3.2.2
   N6-(1,2-Dicarboxyethyl)-AMP ⇌ AMP + Fumarate  (cytosol)
   Genes: SPAR22_RS04020
   Rhea 16856; KEGG R01083; MetaNetX MNXR95493

2. adenylosuccinate lyase, EC 4.3.2.2
   (S)-2-[5-Amino-1-(5-phospho-D-ribosyl)imidazole-4-carboxamido]succinate ⇌ 5-Amino-1-(5-Phospho-D-ribosyl)imidazole-4-carboxamide + Fumarate  (cytosol)
   Genes: SPAR22_RS04020
   MetaNetX MNXR95494

3. Phosphoribosylaminoimidazolecarboxamide Formyltransferase, EC 2.1.2.3
   10-Formyltetrahydrofolate + 5-Amino-1-(5-Phospho-D-ribosyl)imidazole-4-carboxamide ⇌ 5-Formamido-1-(5-phospho-D-ribosyl)imidazole-4-carboxamide + 5,6,7,8-Tetrahydrofolate  (cytosol)
   Genes: 760763.3.35_12.peg or 760763.3.36_12.peg
   Rhea 22195; KEGG R04560; MetaNetX MNXR95639

4. IMP Cyclohydrolase, EC 2.1.2.3, 3.5.4.10
   Water + IMP ⇌ 5-Formamido-1-(5-phospho-D-ribosyl)imidazole-4-carboxamide  (cytosol)
   Genes: 760763.3.35_12.peg or 760763.3.36_12.peg
   Rhea 18448; KEGG R01127; MetaNetX MNXR100783

5. Glutamine Phosphoribosyldiphosphate Amidotransferase, EC 2.4.2.14
   L-glutamine + Water + 5-Phospho-alpha-D-ribose 1-diphosphate → L-glutamate + Diphosphate + 5-Phospho-beta-D-ribosylamine  (cytosol)
   Genes: 760763.3.32.peg
   Rhea 14908; KEGG R01072; MetaNetX MNXR100287

6. phosphoribosylglycinamide synthetase, EC 6.3.4.13
   ATP + Glycine + 5-Phospho-beta-D-ribosylamine → ADP + N1-(5-Phospho-D-ribosyl)glycinamide + proton + hydrogenphosphate  (cytosol)
   Genes: 760763.3.37.peg
   MetaNetX MNXR69784

7. phosphoribosylglycinamide formyltransferase, irreversible, EC 2.1.2.2
   10-Formyltetrahydrofolate + N1-(5-Phospho-D-ribosyl)glycinamide → N2-Formyl-N1-(5-phospho-D-ribosyl)glycinamide + proton + 5,6,7,8-Tetrahydrofolate  (cytosol)
   Genes: 760763.3.34_3.peg
   MetaNetX MNXR2551

8. Phosphoribosylformylglycinamidine Synthase, EC 6.3.5.3
   ATP + N2-Formyl-N1-(5-phospho-D-ribosyl)glycinamide + L-glutamine + Water → ADP + 2-(Formamido)-N1-(5-phospho-D-ribosyl)acetamidine + L-glutamate + proton + hydrogenphosphate  (cytosol)
   Genes: 760763.3.31_5_6.peg or 760763.3.31_5_6.peg
   MetaNetX MNXR103165

9. phosphoribosylaminoimidazole synthase, EC 6.3.3.1
   ATP + 2-(Formamido)-N1-(5-phospho-D-ribosyl)acetamidine → ADP + 5-amino-1-(5-phospho-D-ribosyl)imidazole + 2 proton + hydrogenphosphate  (cytosol)
   Genes: 760763.3.33_8.peg
   MetaNetX MNXR103157

10. Phosphoribosylaminoimidazole carboxylase, EC 4.1.1.21
   5-amino-1-(5-phospho-D-ribosyl)imidazole + ATP + Bicarbonate → 5-amino-1-(5-phospho-D-ribosyl)imidazole-4-carboxylate + ADP + proton + hydrogenphosphate  (cytosol)
   Genes: 760763.3.40_9.peg
   MetaNetX MNXR79878

11. phosphoribosylaminoimidazolesuccinocarboxamide synthase, EC 6.3.2.6
   5-amino-1-(5-phospho-D-ribosyl)imidazole-4-carboxylate + L-aspartate + ATP → (S)-2-[5-Amino-1-(5-phospho-D-ribosyl)imidazole-4-carboxamido]succinate + ADP + proton + hydrogenphosphate  (cytosol)
   Genes: 760763.3.30_10.peg
   MetaNetX MNXR103158

Subsystem: Purine synthesis